KBase model GCF_000204645.1: Methane metabolism
Organism: Alicycliphilus denitrificans K601
3 reactions and 3 genes.
The model file names no subsystems; reactions are grouped by the subsystem or pathway that their identifiers have in BiGG, VMH, KEGG or MetaCyc, so a group may be only a fragment of its pathway.

1. ATP:D-fructose-6-phosphate 1-phosphotransferase (rxn00545_c0), EC 2.7.1.11
   ATP + D-fructose-6-phosphate <=> ADP + H+ + D-fructose-1,6-bisphosphate  (cytosol)
   Genes: ALIDE2_RS06385

2. D-Fructose-1,6-bisphosphate 1-phosphohydrolase (rxn00549_c0), EC 3.1.3.11
   H2O + D-fructose-1,6-bisphosphate => Phosphate + D-fructose-6-phosphate  (cytosol)
   Genes: ALIDE2_RS17060

3. D-fructose-1,6-bisphosphate D-glyceraldehyde-3-phosphate-lyase (glycerone-phosphate-forming) (rxn00786_c0), EC 4.1.2.13
   D-fructose-1,6-bisphosphate <=> Glycerone-phosphate + Glyceraldehyde3-phosphate  (cytosol)
   Genes: ALIDE2_RS22315